One subsystem of Bacteroides xylanisolvens SD CC 1b (cgj-tang/MAMBO_MCMC_run), a genome-scale metabolic model of Bacteroides xylanisolvens SD CC 1b: 106 reactions and 23 genes.
The model file names no subsystems; reactions are grouped by the subsystem or pathway that their identifiers have in BiGG, VMH, KEGG or MetaCyc, so a group may be only a fragment of its pathway.

- 1-acyl-sn-glycerol 3-phosphate(2-) + Dodecanoyl-ACP (n-C12:0ACP) → acyl carrier protein + 1,2-didodecanoyl-sn-glycerol 3-phosphate in the cytosol. 1-tetradecanoyl-sn-glycerol 3-phosphate O-acyltransferase (n-C12:0) (EC 2.3.1.51), encoded by 0000000.0.peg.1476 or 0000000.0.peg.371.
- 2-methylbutanoyl-CoA(4-) + acyl carrier protein ⇌ 2-methylbutanoyl-ACP,2-methylbutyryl-ACP + CoA in the cytosol. 2-methylbutanoyl-CoA[acyl-carrier-protein] transferase (EC 2.3.1.180), encoded by 0000000.0.peg.2704.
- 14-methyl-hexa-decanoyl-ACP + CoA ⇌ acyl carrier protein + fa12coa,Anteiso-C17:0 CoA Anteisoheptadecanoyl-CoA in the cytosol. 14-methyl-hexa-decanoyl-ACP[acyl-carrier-protein] transferase (EC 2.3.1.180), encoded by 0000000.0.peg.2704.
- 12-methyl-tetra-decanoyl-ACP + CoA ⇌ acyl carrier protein + fa4coa,Anteiso-C15:0 CoA Anteisopentadecanoyl-CoA in the cytosol. 12-methyl-tetra-decanoyl-ACP[acyl-carrier-protein] transferase (EC 2.3.1.180), encoded by 0000000.0.peg.2704.
- acyl carrier protein + isobutyryl-CoA(4-) ⇌ 2-methylpropionyl-ACP,isobutyryl-ACP + CoA in the cytosol. 2-methylpropionyl-CoA[acyl-carrier-protein] transferase (EC 2.3.1.180), encoded by 0000000.0.peg.2704.
- 14-methyl-pentadecanoyl-ACP + CoA ⇌ acyl carrier protein + fa6coa,Iso-C16:0 CoA Isohexadecanoyl-CoA in the cytosol. 14-methyl-pentadecanoyl-ACP[acyl-carrier-protein] transferase (EC 2.3.1.180), encoded by 0000000.0.peg.2704.
- 15-methyl-hexa-decanoyl-ACP + CoA ⇌ acyl carrier protein + fa11coa, Iso-C17:0 CoA Isoheptadecanoyl-CoA in the cytosol. 15-methyl-hexa-decanoyl-ACP[acyl-carrier-protein] transferase (EC 2.3.1.180), encoded by 0000000.0.peg.2704.
- 13-methyl-tetra-decanoyl-ACP + CoA ⇌ acyl carrier protein + fa3coa,Iso-C15:0 CoA Isopentadecanoyl-CoA in the cytosol. 13-methyl-tetra-decanoyl-ACP[acyl-carrier-protein] transferase (EC 2.3.1.180), encoded by 0000000.0.peg.2704.
- 12-methyl-tridecanoyl-ACP + CoA ⇌ acyl carrier protein + fa1coa,Iso-C14:0 CoA Isotetradecanoyl-CoA in the cytosol. 12-methyl-tridecanoyl-ACP[acyl-carrier-protein] transferase (EC 2.3.1.180), encoded by 0000000.0.peg.2704.
- acyl carrier protein + Isovaleryl-CoA ⇌ 3-methylbutanoyl-ACP,isovaleryl-ACP + CoA in the cytosol. 3-methylbutanoyl-CoA[acyl-carrier-protein] transferase (EC 2.3.1.180), encoded by 0000000.0.peg.2704.
- CoA + Palmitoyl-ACP (n-C16:0ACP) ⇌ acyl carrier protein + Palmitoyl-CoA (n-C16:0CoA) in the cytosol. hexadecanoyl-ACP[acyl-carrier-protein] transferase (EC 2.3.1.180), encoded by 0000000.0.peg.2704.
- CoA + Octadecanoyl-ACP (n-C18:0ACP) ⇌ acyl carrier protein + Stearoyl-CoA (n-C18:0CoA) in the cytosol. stearyl-ACP[acyl-carrier-protein] transferase (EC 2.3.1.180), encoded by 0000000.0.peg.2704.
- CoA + Myristoyl-ACP (n-C14:0ACP) ⇌ acyl carrier protein + Tetradecanoyl-CoA (n-C14:0CoA) in the cytosol. tetradecanoyl-ACP[acyl-carrier-protein] transferase (EC 2.3.1.180), encoded by 0000000.0.peg.2704.
- 1-tetradecanoyl-sn-glycerol 3-phosphate + Tetradecanoyl-CoA (n-C14:0CoA) → CoA + 1,2-ditetradecanoyl-sn-glycerol 3-phosphate in the cytosol. myristoyl-1-acylglycerol-3-phosphate O-acyltransferase (EC 2.3.1.51), encoded by 0000000.0.peg.1476 or 0000000.0.peg.371.
- CTP + H+ + 1,2-ditetradecanoyl-sn-glycerol 3-phosphate → CDP-1,2-ditetradecanoylglycerol + Diphosphate in the cytosol. CDP-diacylglycerol synthetase (n-C14:0) (EC 2.7.7.41), encoded by 0000000.0.peg.1475 and 0000000.0.peg.206.
- CDP-1,2-ditetradecanoylglycerol + Glycerol 3-phosphate → CMP + H+ + Phosphatidylglycerophosphate (ditetradecanoyl, n-C14:0) in the cytosol. Phosphatidylglycerol synthase (n-C14:0) (EC 2.7.8.5), encoded by 0000000.0.peg.1243 and 0000000.0.peg.1474.
- H2O + Phosphatidylglycerophosphate (ditetradecanoyl, n-C14:0) → Phosphatidylglycerol (ditetradecanoyl, n-C14:0) + phosphate in the cytosol. phosphatidylglycerol phosphate phosphatase (n-C14:0) (EC 3.1.3.27), encoded by 0000000.0.peg.1241.
- 2 Phosphatidylglycerol (ditetradecanoyl, n-C14:0) ⇌ cardiolipin (tetratetradecanoyl, n-C14:0) + Glycerol in the cytosol. myristoyl-cardiolipin synthase (EC 2.7.8.-), encoded by 0000000.0.peg.3871 or 0000000.0.peg.443.
- 2 Phosphatidylglycerol (dihexadecanoyl, n-C16:0) ⇌ cardiolipin (tetrahexadecanoyl, n-C16:0) + Glycerol in the cytosol. palmitoyl-cardiolipin synthase (EC 2.7.8.-), encoded by 0000000.0.peg.3871 or 0000000.0.peg.443.
- 2 Phosphatidylglycerol (dioctadecanoyl, n-C18:0) ⇌ cardiolipin (tetraoctadecanoyl, n-C18:0) + Glycerol in the cytosol. stearoyl-cardiolipin synthase (EC 2.7.8.-), encoded by 0000000.0.peg.3871 or 0000000.0.peg.443.
- 2 Phosphatidylglycerol (12-methyl-tetradecanoyl, anteiso-C15) ⇌ cardiolipin (12-methyl-tetradecanoyl, anteiso-C15) + Glycerol in the cytosol. anteisopentadecanoyl-cardiolipin synthase (EC 2.7.8.-), encoded by 0000000.0.peg.3871 or 0000000.0.peg.443.
- 2 Phosphatidylglycerol (14-methyl-hexadecanoyl, anteiso-C17) ⇌ cardiolipin (14-methyl-hexadecanoyl, anteiso-C17) + Glycerol in the cytosol. anteisoheptadecanoyl-cardiolipin synthase (EC 2.7.8.-), encoded by 0000000.0.peg.3871 or 0000000.0.peg.443.
- 2 Phosphatidylglycerol (12-methyltridecanoyl, iso-C14) ⇌ cardiolipin (12-methyl-tridecanoyl, iso-C14) + Glycerol in the cytosol. isotetradecanoyl-cardiolipin synthase (EC 2.7.8.-), encoded by 0000000.0.peg.3871 or 0000000.0.peg.443.
- 2 Phosphatidylglycerol (13-methyltetradecanoyl, iso-C15) ⇌ cardiolipin (13-methyl-tetradecanoyl, iso-C15) + Glycerol in the cytosol. isopentadecanoyl-cardiolipin synthase (EC 2.7.8.-), encoded by 0000000.0.peg.3871 or 0000000.0.peg.443.
- 2 Phosphatidylglycerol (14-methylpentadecanoyl, iso-C16) ⇌ cardiolipin (14-methyl-pentadecanoyl, iso-C16) + Glycerol in the cytosol. isohexadecanoyl-cardiolipin synthase (EC 2.7.8.-), encoded by 0000000.0.peg.3871 or 0000000.0.peg.443.
- 2 Phosphatidylglycerol (15-methyl-hexadecanoyl, iso-C17) ⇌ cardiolipin (15-methyl-hexadecanoyl, iso-C17) + Glycerol in the cytosol. isoheptadecanoyl-cardiolipin synthase (EC 2.7.8.-), encoded by 0000000.0.peg.3871 or 0000000.0.peg.443.
- CDP-1,2-ditetradecanoylglycerol + L-serine → CMP + H+ + phosphatidylserine (ditetradecanoyl, n-C14:0) in the cytosol. Phosphatidylserine syntase (n-C14:0) (EC 2.7.8.8), encoded by 0000000.0.peg.3325 and 0000000.0.peg.3326.
- H+ + phosphatidylserine (ditetradecanoyl, n-C14:0) → CO2 + phosphatidylethanolamine (ditetradecanoyl, n-C14:0) in the cytosol. Phosphatidylserine decarboxylase (n-C14:0) (EC 4.1.1.65), encoded by 0000000.0.peg.3327.
- 1-octadecanoyl-sn-glycerol 3-phosphate + Stearoyl-CoA (n-C18:0CoA) → CoA + 1,2-dioctadecanoyl-sn-glycerol 3-phosphate in the cytosol. stearoyl-1-acylglycerol-3-phosphate O-acyltransferase (EC 2.3.1.51), encoded by 0000000.0.peg.1476 or 0000000.0.peg.371.
- CTP + H+ + 1,2-dioctadecanoyl-sn-glycerol 3-phosphate → CDP-1,2-dioctadecanoylglycerol + Diphosphate in the cytosol. CDP-diacylglycerol synthetase (n-C18:0) (EC 2.7.7.41), encoded by 0000000.0.peg.1475 and 0000000.0.peg.206.
- CDP-1,2-dioctadecanoylglycerol + Glycerol 3-phosphate → CMP + H+ + Phosphatidylglycerophosphate (dioctadecanoyl, n-C18:0) in the cytosol. Phosphatidylglycerol synthase (n-C18:0) (EC 2.7.8.5), encoded by 0000000.0.peg.1243 and 0000000.0.peg.1474.
- H2O + Phosphatidylglycerophosphate (dioctadecanoyl, n-C18:0) → Phosphatidylglycerol (dioctadecanoyl, n-C18:0) + phosphate in the cytosol. phosphatidylglycerol phosphate phosphatase (n-C18:0) (EC 3.1.3.27), encoded by 0000000.0.peg.1241.
- CDP-1,2-dioctadecanoylglycerol + L-serine → CMP + H+ + phosphatidylserine (dioctadecanoyl, n-C18:0) in the cytosol. Phosphatidylserine syntase (n-C18:0) (EC 2.7.8.8), encoded by 0000000.0.peg.3325 and 0000000.0.peg.3326.
- H+ + phosphatidylserine (dioctadecanoyl, n-C18:0) → CO2 + phosphatidylethanolamine (dioctadecanoyl, n-C18:0) in the cytosol. Phosphatidylserine decarboxylase (n-C18:0) (EC 4.1.1.65), encoded by 0000000.0.peg.3327.
- 1-hexadecanoyl-sn-glycerol 3-phosphate + Palmitoyl-CoA (n-C16:0CoA) → CoA + 1,2-dihexadecanoyl-sn-glycerol 3-phosphate in the cytosol. palmitoyl-1-acylglycerol-3-phosphate O-acyltransferase (EC 2.3.1.51), encoded by 0000000.0.peg.1476 or 0000000.0.peg.371.
- CTP + H+ + 1,2-dihexadecanoyl-sn-glycerol 3-phosphate → CDP-1,2-dihexadecanoylglycerol + Diphosphate in the cytosol. CDP-diacylglycerol synthetase (n-C16:0) (EC 2.7.7.41), encoded by 0000000.0.peg.1475 and 0000000.0.peg.206.
- CDP-1,2-dihexadecanoylglycerol + Glycerol 3-phosphate → CMP + H+ + Phosphatidylglycerophosphate (dihexadecanoyl, n-C16:0) in the cytosol. Phosphatidylglycerol synthase (n-C16:0) (EC 2.7.8.5), encoded by 0000000.0.peg.1243 and 0000000.0.peg.1474.
- H2O + Phosphatidylglycerophosphate (dihexadecanoyl, n-C16:0) → Phosphatidylglycerol (dihexadecanoyl, n-C16:0) + phosphate in the cytosol. phosphatidylglycerol phosphate phosphatase (n-C16:0) (EC 3.1.3.27), encoded by 0000000.0.peg.1241.
- CDP-1,2-dihexadecanoylglycerol + L-serine → CMP + H+ + phosphatidylserine (dihexadecanoyl, n-C16:0) in the cytosol. Phosphatidylserine syntase (n-C16:0) (EC 2.7.8.8), encoded by 0000000.0.peg.3325 and 0000000.0.peg.3326.
- H+ + phosphatidylserine (dihexadecanoyl, n-C16:0) → CO2 + phosphatidylethanolamine (dihexadecanoyl, n-C16:0) in the cytosol. Phosphatidylserine decarboxylase (n-C16:0) (EC 4.1.1.65), encoded by 0000000.0.peg.3327.
- 1-isotetradecanoyl-sn-glycerol 3-phosphate (12-methyl-tridecanoyl, iso-C14) + fa1coa,Iso-C14:0 CoA Isotetradecanoyl-CoA → CoA + H+ + 1,2-diisotetradecanoyl-sn-glycerol 3-phosphate (12-methyl-tridecanoyl, iso-C14) in the cytosol. isotetradecanoyl-1-acylglycerol-3-phosphate O-acyltransferase (EC 2.3.1.51), encoded by 0000000.0.peg.1476 or 0000000.0.peg.371.
- CTP + H+ + 1,2-diisotetradecanoyl-sn-glycerol 3-phosphate (12-methyl-tridecanoyl, iso-C14) → CDP-1,2-diisotetradecanoylglycerol (12-methyl-tridecanoyl, iso-C14) + Diphosphate in the cytosol. isotetradecanoyl-phosphatidate cytidylyltransferase (EC 2.7.7.41), encoded by 0000000.0.peg.1475 and 0000000.0.peg.206.
- CDP-1,2-diisotetradecanoylglycerol (12-methyl-tridecanoyl, iso-C14) + Glycerol 3-phosphate → CMP + H+ + Phosphatidylglycerophosphate (12-methyltridecanoyl, iso-C14) in the cytosol. isotetradecanoyl-CDPdiacylglycerolsn-glycerol-3-phosphate 3-phosphatidyltransferase (EC 2.7.8.5), encoded by 0000000.0.peg.1243 and 0000000.0.peg.1474.
- H2O + Phosphatidylglycerophosphate (12-methyltridecanoyl, iso-C14) → Phosphatidylglycerol (12-methyltridecanoyl, iso-C14) + phosphate in the cytosol. isotetradecanoyl-Phosphatidylglycerophosphate phosphohydrolase (EC 3.1.3.27), encoded by 0000000.0.peg.1241.
- CDP-1,2-diisotetradecanoylglycerol (12-methyl-tridecanoyl, iso-C14) + L-serine → CMP + H+ + Phosphatidylserine (12-methyl-tridecanoyl, iso-C14) in the cytosol. isotetradecanoyl-CDPdiacylglycerol-serine O-phosphatidyltransferase (EC 2.7.8.8), encoded by 0000000.0.peg.3325 and 0000000.0.peg.3326.
- H+ + Phosphatidylserine (12-methyl-tridecanoyl, iso-C14) → CO2 + Phosphatidylethanolamine (12-methyl-tridecanoyl, iso-C14) in the cytosol. isotetradecanoyl-phosphatidylserine decarboxylase (EC 4.1.1.65), encoded by 0000000.0.peg.3327.
- 1-isopentadecanoyl-sn-glycerol 3-phosphate (13-methyl-tetradecanoyl, iso-C15) + fa3coa,Iso-C15:0 CoA Isopentadecanoyl-CoA → CoA + H+ + 1,2-diisopentadecanoyl-sn-glycerol 3-phosphate (13-methyl-tetradecanoyl, iso-C15) in the cytosol. isopentadecanoyl-1-acylglycerol-3-phosphate O-acyltransferase (EC 2.3.1.51), encoded by 0000000.0.peg.1476 or 0000000.0.peg.371.
- CTP + H+ + 1,2-diisopentadecanoyl-sn-glycerol 3-phosphate (13-methyl-tetradecanoyl, iso-C15) → CDP-1,2-diisopentadecanoylglycerol (13-methyl-tetradecanoyl, iso-C15) + Diphosphate in the cytosol. isopentadecanoyl-phosphatidate cytidylyltransferase (EC 2.7.7.41), encoded by 0000000.0.peg.1475 and 0000000.0.peg.206.
- CDP-1,2-diisopentadecanoylglycerol (13-methyl-tetradecanoyl, iso-C15) + Glycerol 3-phosphate → CMP + H+ + Phosphatidylglycerophosphate (13-methyltetradecanoyl, iso-C15) in the cytosol. isopentadecanoyl-CDPdiacylglycerolsn-glycerol-3-phosphate 3-phosphatidyltransferase (EC 2.7.8.5), encoded by 0000000.0.peg.1243 and 0000000.0.peg.1474.
- H2O + Phosphatidylglycerophosphate (13-methyltetradecanoyl, iso-C15) → Phosphatidylglycerol (13-methyltetradecanoyl, iso-C15) + phosphate in the cytosol. isopentadecanoyl-Phosphatidylglycerophosphate phosphohydrolase (EC 3.1.3.27), encoded by 0000000.0.peg.1241.
- CDP-1,2-diisopentadecanoylglycerol (13-methyl-tetradecanoyl, iso-C15) + L-serine → CMP + H+ + Phosphatidylserine (13-methyl-tetradecanoyl, iso-C15) in the cytosol. isopentadecanoyl-CDPdiacylglycerol-serine O-phosphatidyltransferase (EC 2.7.8.8), encoded by 0000000.0.peg.3325 and 0000000.0.peg.3326.
- H+ + Phosphatidylserine (13-methyl-tetradecanoyl, iso-C15) → CO2 + Phosphatidylethanolamine (13-methyl-tetradecanoyl, iso-C15) in the cytosol. isopentadecanoyl-phosphatidylserine decarboxylase (EC 4.1.1.65), encoded by 0000000.0.peg.3327.
- 1-isoheptadecanoyl-sn-glycerol 3-phosphate (15-methyl-hexadecanoyl, iso-C17) + fa11coa, Iso-C17:0 CoA Isoheptadecanoyl-CoA → CoA + 1,2-diisoheptadecanoyl-sn-glycerol 3-phosphate (15-methyl-hexadecanoyl, iso-C17) in the cytosol. isoheptadecanoyl-1-acylglycerol-3-phosphate O-acyltransferase (EC 2.3.1.51), encoded by 0000000.0.peg.1476 or 0000000.0.peg.371.
- CTP + H+ + 1,2-diisoheptadecanoyl-sn-glycerol 3-phosphate (15-methyl-hexadecanoyl, iso-C17) → CDP-1,2-diisoheptadecanoylglycerol (15-methyl-hexadecanoyl, iso-C17) + Diphosphate in the cytosol. isoheptadecanoyl-phosphatidate cytidylyltransferase (EC 2.7.7.41), encoded by 0000000.0.peg.1475 and 0000000.0.peg.206.
- CDP-1,2-diisoheptadecanoylglycerol (15-methyl-hexadecanoyl, iso-C17) + Glycerol 3-phosphate → CMP + H+ + Phosphatidylglycerophosphate (15-methyl-hexadecanoyl, iso-C17) in the cytosol. isoheptadecanoyl-CDPdiacylglycerolsn-glycerol-3-phosphate 3-phosphatidyltransferase (EC 2.7.8.5), encoded by 0000000.0.peg.1243 and 0000000.0.peg.1474.
- H2O + Phosphatidylglycerophosphate (15-methyl-hexadecanoyl, iso-C17) → Phosphatidylglycerol (15-methyl-hexadecanoyl, iso-C17) + phosphate in the cytosol. isoheptadecanoyl-Phosphatidylglycerophosphate phosphohydrolase (EC 3.1.3.27), encoded by 0000000.0.peg.1241.
- CDP-1,2-diisoheptadecanoylglycerol (15-methyl-hexadecanoyl, iso-C17) + L-serine → CMP + H+ + Phosphatidylserine (15-methyl-hexadecanoyl, iso-C17) in the cytosol. isoheptadecanoyl-CDPdiacylglycerol-serine O-phosphatidyltransferase (EC 2.7.8.8), encoded by 0000000.0.peg.3325 and 0000000.0.peg.3326.
- H+ + Phosphatidylserine (15-methyl-hexadecanoyl, iso-C17) → CO2 + Phosphatidylethanolamine (15-methyl-hexadecanoyl, iso-C17) in the cytosol. isoheptadecanoyl-phosphatidylserine decarboxylase (EC 4.1.1.65), encoded by 0000000.0.peg.3327.
- 1-isohexadecanoyl-sn-glycerol 3-phosphate (14-methyl-pentadecanoyl, iso-C16) + fa6coa,Iso-C16:0 CoA Isohexadecanoyl-CoA → CoA + H+ + 1,2-diisohexadecanoyl-sn-glycerol 3-phosphate (14-methyl-pentadecanoyl, iso-C16) in the cytosol. isohexadecanoyl-1-acylglycerol-3-phosphate O-acyltransferase (EC 2.3.1.51), encoded by 0000000.0.peg.1476 or 0000000.0.peg.371.
- CTP + H+ + 1,2-diisohexadecanoyl-sn-glycerol 3-phosphate (14-methyl-pentadecanoyl, iso-C16) → CDP-1,2-diisohexadecanoylglycerol (14-methyl-pentadecanoyl, iso-C16) + Diphosphate in the cytosol. isohexadecanoyl-phosphatidate cytidylyltransferase (EC 2.7.7.41), encoded by 0000000.0.peg.1475 and 0000000.0.peg.206.
- CDP-1,2-diisohexadecanoylglycerol (14-methyl-pentadecanoyl, iso-C16) + Glycerol 3-phosphate → CMP + H+ + Phosphatidylglycerophosphate (14-methylpentadecanoyl, iso-C16) in the cytosol. isohexadecanoyl-CDPdiacylglycerolsn-glycerol-3-phosphate 3-phosphatidyltransferase (EC 2.7.8.5), encoded by 0000000.0.peg.1243 and 0000000.0.peg.1474.
- H2O + Phosphatidylglycerophosphate (14-methylpentadecanoyl, iso-C16) → Phosphatidylglycerol (14-methylpentadecanoyl, iso-C16) + phosphate in the cytosol. isohexadecanoyl-Phosphatidylglycerophosphate phosphohydrolase (EC 3.1.3.27), encoded by 0000000.0.peg.1241.
- CDP-1,2-diisohexadecanoylglycerol (14-methyl-pentadecanoyl, iso-C16) + L-serine → CMP + H+ + Phosphatidylserine (14-methyl-pentadecanoyl, iso-C16) in the cytosol. isohexadecanoyl-CDPdiacylglycerol-serine O-phosphatidyltransferase (EC 2.7.8.8), encoded by 0000000.0.peg.3325 and 0000000.0.peg.3326.
- H+ + Phosphatidylserine (14-methyl-pentadecanoyl, iso-C16) → CO2 + Phosphatidylethanolamine (14-methyl-pentadecanoyl, iso-C16) in the cytosol. isohexadecanoyl-phosphatidylserine decarboxylase (EC 4.1.1.65), encoded by 0000000.0.peg.3327.
- 1-anteisopentadecanoyl-sn-glycerol 3-phosphate (12-methyl-tetradecanoyl, anteiso-C15) + fa4coa,Anteiso-C15:0 CoA Anteisopentadecanoyl-CoA → CoA + H+ + 1,2-dianteisopentadecanoyl-sn-glycerol 3-phosphate (12-methyl-tetradecanoyl, anteiso-C15) in the cytosol. anteisopentadecanoyl-1-acylglycerol-3-phosphate O-acyltransferase (EC 2.3.1.51), encoded by 0000000.0.peg.1476 or 0000000.0.peg.371.
- CTP + H+ + 1,2-dianteisopentadecanoyl-sn-glycerol 3-phosphate (12-methyl-tetradecanoyl, anteiso-C15) → CDP-1,2-dianteisopentadecanoylglycerol (12-methyl-tetradecanoyl, anteiso-C15) + Diphosphate in the cytosol. anteisopentadecanoyl-phosphatidate cytidylyltransferase (EC 2.7.7.41), encoded by 0000000.0.peg.1475 and 0000000.0.peg.206.
- CDP-1,2-dianteisopentadecanoylglycerol (12-methyl-tetradecanoyl, anteiso-C15) + Glycerol 3-phosphate → CMP + H+ + Phosphatidylglycerophosphate (12-methyl-tetradecanoyl, anteiso-C15) in the cytosol. anteisopentadecanoyl-CDPdiacylglycerolsn-glycerol-3-phosphate 3-phosphatidyltransferase (EC 2.7.8.5), encoded by 0000000.0.peg.1243 and 0000000.0.peg.1474.
- H2O + Phosphatidylglycerophosphate (12-methyl-tetradecanoyl, anteiso-C15) → Phosphatidylglycerol (12-methyl-tetradecanoyl, anteiso-C15) + phosphate in the cytosol. anteisopentadecanoyl-Phosphatidylglycerophosphate phosphohydrolase (EC 3.1.3.27), encoded by 0000000.0.peg.1241.
- CDP-1,2-dianteisopentadecanoylglycerol (12-methyl-tetradecanoyl, anteiso-C15) + L-serine → CMP + H+ + Phosphatidylserine (12-methyl-tetradecanoyl, anteiso-C15) in the cytosol. anteisopentadecanoyl-CDPdiacylglycerol-serine O-phosphatidyltransferase (EC 2.7.8.8), encoded by 0000000.0.peg.3325 and 0000000.0.peg.3326.
- H+ + Phosphatidylserine (12-methyl-tetradecanoyl, anteiso-C15) → CO2 + Phosphatidylethanolamine (12-methyl-tetradecanoyl, anteiso-C15) in the cytosol. anteisopentadecanoyl-phosphatidylserine decarboxylase (EC 4.1.1.65), encoded by 0000000.0.peg.3327.
- 1-anteisoheptadecanoyl-sn-glycerol 3-phosphate (14-methyl-hexadecanoyl, anteiso-C17) + fa12coa,Anteiso-C17:0 CoA Anteisoheptadecanoyl-CoA → CoA + 1,2-dianteisoheptadecanoyl-sn-glycerol 3-phosphate (14-methyl-hexadecanoyl, anteiso-C17) in the cytosol. anteisoheptadecanoyl-1-acylglycerol-3-phosphate O-acyltransferase (EC 2.3.1.51), encoded by 0000000.0.peg.1476 or 0000000.0.peg.371.
- CTP + H+ + 1,2-dianteisoheptadecanoyl-sn-glycerol 3-phosphate (14-methyl-hexadecanoyl, anteiso-C17) → CDP-1,2-dianteisoheptadecanoylglycerol (14-methyl-hexadecanoyl, anteiso-C17) + Diphosphate in the cytosol. anteisoheptadecanoyl-phosphatidate cytidylyltransferase (EC 2.7.7.41), encoded by 0000000.0.peg.1475 and 0000000.0.peg.206.
- CDP-1,2-dianteisoheptadecanoylglycerol (14-methyl-hexadecanoyl, anteiso-C17) + Glycerol 3-phosphate → CMP + H+ + Phosphatidylglycerophosphate (14-methyl-hexadecanoyl, anteiso-C17) in the cytosol. anteisoheptadecanoyl-CDPdiacylglycerolsn-glycerol-3-phosphate 3-phosphatidyltransferase (EC 2.7.8.5), encoded by 0000000.0.peg.1243 and 0000000.0.peg.1474.
- H2O + Phosphatidylglycerophosphate (14-methyl-hexadecanoyl, anteiso-C17) → Phosphatidylglycerol (14-methyl-hexadecanoyl, anteiso-C17) + phosphate in the cytosol. anteisoheptadecanoyl-Phosphatidylglycerophosphate phosphohydrolase (EC 3.1.3.27), encoded by 0000000.0.peg.1241.
- CDP-1,2-dianteisoheptadecanoylglycerol (14-methyl-hexadecanoyl, anteiso-C17) + L-serine → CMP + H+ + Phosphatidylserine (14-methyl-hexadecanoyl, anteiso-C17) in the cytosol. anteisoheptadecanoyl-CDPdiacylglycerol-serine O-phosphatidyltransferase (EC 2.7.8.8), encoded by 0000000.0.peg.3325 and 0000000.0.peg.3326.
- H+ + Phosphatidylserine (14-methyl-hexadecanoyl, anteiso-C17) → CO2 + Phosphatidylethanolamine (14-methyl-hexadecanoyl, anteiso-C17) in the cytosol. anteisoheptadecanoyl-phosphatidylserine decarboxylase (EC 4.1.1.65), encoded by 0000000.0.peg.3327.
- CTP + H+ + 1,2-didodecanoyl-sn-glycerol 3-phosphate → CDP-1,2-didodecanoylglycerol + Diphosphate in the cytosol. CDP-diacylglycerol synthetase (n-C12:0) (EC 2.7.7.41), encoded by 0000000.0.peg.1475 and 0000000.0.peg.206.
- CDP-1,2-didodecanoylglycerol + Glycerol 3-phosphate → CMP + H+ + Phosphatidylglycerophosphate (didodecanoyl, n-C12:0) in the cytosol. Phosphatidylglycerol synthase (n-C12:0) (EC 2.7.8.5), encoded by 0000000.0.peg.1243 and 0000000.0.peg.1474.
- H2O + Phosphatidylglycerophosphate (didodecanoyl, n-C12:0) → Phosphatidylglycerol (didodecanoyl, n-C12:0) + phosphate in the cytosol. phosphatidylglycerol phosphate phosphatase (n-C14:0) (EC 3.1.3.27), encoded by 0000000.0.peg.1241.
- CDP-1,2-didodecanoylglycerol + L-serine → CMP + H+ + phosphatidylserine (didodecanoyl, n-C12:0) in the cytosol. Phosphatidylserine syntase (n-C12:0) (EC 2.7.8.8), encoded by 0000000.0.peg.3325 and 0000000.0.peg.3326.
- H+ + phosphatidylserine (didodecanoyl, n-C12:0) → CO2 + phosphatidylethanolamine (didodecanoyl, n-C12:0) in the cytosol. Phosphatidylserine decarboxylase (n-C12:0) (EC 4.1.1.65), encoded by 0000000.0.peg.3327.
- 1-tetradecanoyl-sn-glycerol 3-phosphate + Myristoyl-ACP (n-C14:0ACP) → acyl carrier protein + 1,2-ditetradecanoyl-sn-glycerol 3-phosphate in the cytosol. 1-tetradecanoyl-sn-glycerol 3-phosphate O-acyltransferase (n-C14:0) (EC 2.3.1.51), encoded by 0000000.0.peg.1476 or 0000000.0.peg.371.
- 1-tetradec-7-enoyl-sn-glycerol 3-phosphate + cis-tetradec-7-enoyl-[acyl-carrier protein] (n-C14:1) → acyl carrier protein + 1,2-ditetradec-7-enoyl-sn-glycerol 3-phosphate in the cytosol. 1-tetradec-7-enoyl-sn-glycerol 3-phosphate O-acyltransferase (n-C14:1) (EC 2.3.1.51), encoded by 0000000.0.peg.1476 or 0000000.0.peg.371.
- CTP + H+ + 1,2-ditetradec-7-enoyl-sn-glycerol 3-phosphate → CDP-1,2-ditetradec-7-enoylglycerol + Diphosphate in the cytosol. CDP-diacylglycerol synthetase (n-C14:1) (EC 2.7.7.41), encoded by 0000000.0.peg.1475 and 0000000.0.peg.206.
- CDP-1,2-ditetradec-7-enoylglycerol + Glycerol 3-phosphate → CMP + H+ + Phosphatidylglycerophosphate (ditetradec-7-enoyl, n-C14:1) in the cytosol. Phosphatidylglycerol synthase (n-C14:1) (EC 2.7.8.5), encoded by 0000000.0.peg.1243 and 0000000.0.peg.1474.
- H2O + Phosphatidylglycerophosphate (ditetradec-7-enoyl, n-C14:1) → Phosphatidylglycerol (ditetradec-7-enoyl, n-C14:1) + phosphate in the cytosol. phosphatidylglycerol phosphate phosphatase (n-C14:1) (EC 3.1.3.27), encoded by 0000000.0.peg.1241.
- CDP-1,2-ditetradec-7-enoylglycerol + L-serine → CMP + H+ + phosphatidylserine (ditetradec-7-enoyl, n-C14:1) in the cytosol. Phosphatidylserine syntase (n-C14:1) (EC 2.7.8.8), encoded by 0000000.0.peg.3325 and 0000000.0.peg.3326.
- H+ + phosphatidylserine (ditetradec-7-enoyl, n-C14:1) → CO2 + phosphatidylethanolamine (ditetradec-7-enoyl, n-C14:1) in the cytosol. Phosphatidylserine decarboxylase (n-C14:1) (EC 4.1.1.65), encoded by 0000000.0.peg.3327.
- 1-hexadecanoyl-sn-glycerol 3-phosphate + Palmitoyl-ACP (n-C16:0ACP) → acyl carrier protein + 1,2-dihexadecanoyl-sn-glycerol 3-phosphate in the cytosol. 1-hexadecanoyl-sn-glycerol 3-phosphate O-acyltransferase (n-C16:0) (EC 2.3.1.51), encoded by 0000000.0.peg.1476 or 0000000.0.peg.371.
- 1-hexadec-9-enoyl-sn-glycerol 3-phosphate + cis-hexadec-9-enoyl-[acyl-carrier protein] (n-C16:1) → acyl carrier protein + 1,2-dihexadec-9-enoyl-sn-glycerol 3-phosphate in the cytosol. 1-hexadec-7-enoyl-sn-glycerol 3-phosphate O-acyltransferase (n-C16:1) (EC 2.3.1.51), encoded by 0000000.0.peg.1476 or 0000000.0.peg.371.
- CTP + H+ + 1,2-dihexadec-9-enoyl-sn-glycerol 3-phosphate → CDP-1,2-dihexadec-9-enoylglycerol + Diphosphate in the cytosol. CDP-diacylglycerol synthetase (n-C16:1) (EC 2.7.7.41), encoded by 0000000.0.peg.1475 and 0000000.0.peg.206.
- CDP-1,2-dihexadec-9-enoylglycerol + Glycerol 3-phosphate → CMP + H+ + Phosphatidylglycerophosphate (dihexadec-9-enoyl, n-C16:1) in the cytosol. Phosphatidylglycerol synthase (n-C16:1) (EC 2.7.8.5), encoded by 0000000.0.peg.1243 and 0000000.0.peg.1474.
- H2O + Phosphatidylglycerophosphate (dihexadec-9-enoyl, n-C16:1) → Phosphatidylglycerol (dihexadec-9-enoyl, n-C16:1) + phosphate in the cytosol. phosphatidylglycerol phosphate phosphatase (n-C16:1) (EC 3.1.3.27), encoded by 0000000.0.peg.1241.
- CDP-1,2-dihexadec-9-enoylglycerol + L-serine → CMP + H+ + phosphatidylserine (dihexadec-9-enoyl, n-C16:1) in the cytosol. Phosphatidylserine syntase (n-C16:1) (EC 2.7.8.8), encoded by 0000000.0.peg.3325 and 0000000.0.peg.3326.
- H+ + phosphatidylserine (dihexadec-9-enoyl, n-C16:1) → CO2 + phosphatidylethanolamine (dihexadec-9enoyl, n-C16:1) in the cytosol. Phosphatidylserine decarboxylase (n-C16:1) (EC 4.1.1.65), encoded by 0000000.0.peg.3327.
- 1-octadecanoyl-sn-glycerol 3-phosphate + Octadecanoyl-ACP (n-C18:0ACP) → acyl carrier protein + 1,2-dioctadecanoyl-sn-glycerol 3-phosphate in the cytosol. 1-octadecanoyl-sn-glycerol 3-phosphate O-acyltransferase (n-C18:0) (EC 2.3.1.51), encoded by 0000000.0.peg.1476 or 0000000.0.peg.371.
- 1-octadec-11-enoyl-sn-glycerol 3-phosphate + cis-octadec-11-enoyl-[acyl-carrier protein] (n-C18:1) → acyl carrier protein + 1,2-dioctadec-11-enoyl-sn-glycerol 3-phosphate in the cytosol. 1-octadec-7-enoyl-sn-glycerol 3-phosphate O-acyltransferase (n-C18:1) (EC 2.3.1.51), encoded by 0000000.0.peg.1476 or 0000000.0.peg.371.
- CTP + H+ + 1,2-dioctadec-11-enoyl-sn-glycerol 3-phosphate → CDP-1,2-dioctadec-11-enoylglycerol + Diphosphate in the cytosol. CDP-diacylglycerol synthetase (n-C18:1) (EC 2.7.7.41), encoded by 0000000.0.peg.1475 and 0000000.0.peg.206.
- CDP-1,2-dioctadec-11-enoylglycerol + Glycerol 3-phosphate → CMP + H+ + Phosphatidylglycerophosphate (dioctadec-11-enoyl, n-C18:1) in the cytosol. Phosphatidylglycerol synthase (n-C18:1) (EC 2.7.8.5), encoded by 0000000.0.peg.1243 and 0000000.0.peg.1474.
- H2O + Phosphatidylglycerophosphate (dioctadec-11-enoyl, n-C18:1) → Phosphatidylglycerol (dioctadec-11-enoyl, n-C18:1) + phosphate in the cytosol. phosphatidylglycerol phosphate phosphatase (n-C18:1) (EC 3.1.3.27), encoded by 0000000.0.peg.1241.
- CDP-1,2-dioctadec-11-enoylglycerol + L-serine → CMP + H+ + phosphatidylserine (dioctadec-11-enoyl, n-C18:1) in the cytosol. Phosphatidylserine syntase (n-C18:1) (EC 2.7.8.8), encoded by 0000000.0.peg.3325 and 0000000.0.peg.3326.
- H+ + phosphatidylserine (dioctadec-11-enoyl, n-C18:1) → CO2 + phosphatidylethanolamine (dioctadec-11-enoyl, n-C18:1) in the cytosol. Phosphatidylserine decarboxylase (n-C18:1) (EC 4.1.1.65), encoded by 0000000.0.peg.3327.
- sn-Glycero-3-phosphocholine + H2O → Choline + Glycerol 3-phosphate + H+ in the cytosol. Glycerophosphodiester phosphodiesterase (Glycerophosphocholine) (EC 3.1.4.46), encoded by (0000000.0.peg.115 and 0000000.0.peg.3434 and 0000000.0.peg.4637) or (0000000.0.peg.3444 and 0000000.0.peg.897) or (0000000.0.peg.3628 and 0000000.0.peg.4135) or (0000000.0.peg.4141 and 0000000.0.peg.4734).
- Glycerol 3-phosphate + NAD+ ⇌ Dihydroxyacetone phosphate + H+ + NADH in the cytosol. glycerol-3-phosphate dehydrogenase (NAD) (EC 1.1.1.94), encoded by 0000000.0.peg.8.
- sn-Glycero-3-phosphoethanolamine + H2O → etha + Glycerol 3-phosphate + H+ in the cytosol. Glycerophosphodiester phosphodiesterase (Glycerophosphoethanolamine) (EC 3.1.4.46), encoded by (0000000.0.peg.115 and 0000000.0.peg.3434 and 0000000.0.peg.4637) or (0000000.0.peg.3444 and 0000000.0.peg.897) or (0000000.0.peg.3628 and 0000000.0.peg.4135) or (0000000.0.peg.4141 and 0000000.0.peg.4734).
- Glycerophosphoglycerol + H2O → Glycerol 3-phosphate + Glycerol + H+ in the cytosol. Glycerophosphodiester phosphodiesterase (Glycerophosphoglycerol) (EC 3.1.4.46), encoded by (0000000.0.peg.115 and 0000000.0.peg.3434 and 0000000.0.peg.4637) or (0000000.0.peg.3444 and 0000000.0.peg.897) or (0000000.0.peg.3628 and 0000000.0.peg.4135) or (0000000.0.peg.4141 and 0000000.0.peg.4734).

Subsystem: Glycerophospholipid metabolism